# phospholipid biosynthesis CL(15:0cyclo/19:0cycv8c/14:0/19:0cycv8c) (PW001183)

Organism: Escherichia coli K-12 MG1655
Source: ECMDB

## Reactions of these enzymes among the pathway's metabolites
1. Dihydroxyacetone phosphate + Hydrogen Ion + NADPH => NADP + Glycerol 3-phosphate; enzyme: Glycerol-3-phosphate dehydrogenase [NAD(P)+] (gpsA)
2. DG(19:1(9Z)/18:1(9Z)/0:0) + Hydrogen Ion + Cytidine triphosphate => Pyrophosphate + CDP-DG(19:1(9Z)/18:1(9Z)); enzyme: Phosphatidate cytidylyltransferase (cdsA)
3. CDP-DG(19:1(9Z)/18:1(9Z)) + Glycerol 3-phosphate => Hydrogen Ion + Cytidine monophosphate + PGP(18:1(9Z)/18:1(9Z)); enzyme: CDP-diacylglycerol--glycerol-3-phosphate 3-phosphatidyltransferase (pgsA)
4. Water + PGP(16:1(9Z)/16:1(9Z)) => Phosphate + PG(16:1(9Z)/16:1(9Z)); enzyme: Phosphatidylglycerophosphatase A (pgpA), Phosphatidylglycerophosphatase B (pgpB)

## Proteins
1-acyl-sn-glycerol-3-phosphate acyltransferase (plsC, b3018, P26647); Acyl carrier protein (acpP, b1094, P0A6A8); CDP-diacylglycerol--glycerol-3-phosphate 3-phosphatidyltransferase (pgsA, b1912, P0ABF8); CDP-diacylglycerol--serine O-phosphatidyltransferase (pssA, b2585, P23830); Cardiolipin synthase (cls, b1249, P0A6H8); Cardiolipin synthase C (clsC, b1046, P75919); Glycerol-3-phosphate acyltransferase (plsB, b4041, P0A7A7); Glycerol-3-phosphate dehydrogenase [NAD(P)+] (gpsA, b3608, P0A6S7); Phosphatidate cytidylyltransferase (cdsA, b0175, P0ABG1); Phosphatidylglycerophosphatase A (pgpA, b0418, P18200); Phosphatidylglycerophosphatase B (pgpB, b1278, P0A924); Phosphatidylserine decarboxylase proenzyme (psd, b4160, P0A8K1); Putative cardiolipin synthase ybhO (ybhO, b0789, P0AA84)

## Metabolites
CDP-DG(19:1(9Z)/18:1(9Z)); CL(15:0cyclo/19:0cycv8c/14:0/19:0cycv8c); Carbon dioxide; Coenzyme A; Cytidine monophosphate; Cytidine triphosphate; DG(19:1(9Z)/18:1(9Z)/0:0); Dihydroxyacetone phosphate; Ethanolamine; Glycerol; Glycerol 3-phosphate; Hydrogen ion; L-Serine; LPA(18:1(9Z)/0:0); NADP; NADPH; Octadecenoyl-CoA (N-C18:1CoA); PE(15:0cyclo/14:0(3-OH)); PG(16:1(9Z)/16:1(9Z)); PG(19:0cycv8c/19:iso); PGP(16:1(9Z)/16:1(9Z)); PGP(18:1(9Z)/18:1(9Z)); PS(15:0cyclo/14:0(3-OH)); PS(19:iso/18:1(9Z)); Phosphate; Pyrophosphate; Stearoyl-CoA; Water